Gordonibacter_pamelaeae_7_10_1_bT_DSM_19378 (opencobra/cobratoolbox): Reactions with no subsystem
Organism: Gordonibacter pamelaeae
1 reaction.

1. biomass525
   0.0078094 NADP+ + 34.7965 H2O + 0.25601 L-glutamate(1-) + 0.0078094 CoA + 0.0078094 acyl carrier protein + 0.0078094 NAD+ + 0.5958 Glycine + 40.1701 ATP + 0.2091 GTP + 0.25601 L-glutamine + 0.011747 dTTP + 0.12988 CTP + 0.011747 dATP + 0.011747 dCTP + 0.011747 dGTP + 0.23468 L-aspartate(1-) + 0.50006 L-alanine + 0.092623 L-histidine + 0.43866 L-leucine + 0.24665 L-threonine + 0.0078094 S-Adenosyl-L-methionine + 0.08898 L-cysteine + 0.28827 L-argininium(1+) + 0.23468 L-asparagine + 0.0078094 calcium(2+) + 0.0078094 Co2+ + 0.14027 UTP + 0.0078094 Cu2+ + 0.33355 L-lysinium(1+) + 0.0078094 FAD + 0.0078094 Fe2+ + 0.0078094 Fe3+ + 0.2097 L-serine + 0.14934 L-methionine + 0.18056 L-phenylalanine + 0.21543 L-proline + 0.13425 L-tyrosine + 0.0078094 potassium + 0.28255 L-isoleucine + 0.0078094 magnesium + 0.0078094 Mn2+ + 0.092476 Undecaprenyl diphosphate + 0.092476 Peptidoglycan polymer (n subunits) + 0.0078094 Pyridoxal 5'-phosphate + 0.0078094 Riboflavin + 0.0078094 sulfate + 0.055157 L-tryptophan + 0.4116 L-valine + 0.0078094 Zinc + DNA replication + Protein biosynthesis + 0.0078094 Chloride + RNA transcription => 40 H+ + 39.9922 phosphate + 0.6024 Diphosphate + 40 ADP + 0.0078094 apoprotein + Produced biomass + 0.092476 Peptidoglycan polymer (n-1 subunits)  (cytosol)